# Microbial metabolism in diverse environments - Streptomyces spongiicola (part 2 of 2)
KEGG pathway sspo01120
Organism: Streptomyces spongiicola (Prokaryotes > Bacteria > Actinomycetota > Streptomyces)
Genes are placed on KEGG's reference pathway by orthology. The organism may not use every step.

## Further reactions
  2-Oxoglutarate <=> Succinyl-CoA. 2-Oxoglutarate + CoA + NAD+ <=> Succinyl-CoA + CO2 + NADH + H+ (R08549, EC 1.2.1.105). Catalysed by dihydrolipoyl dehydrogenase: lpdA; multifunctional 2-oxoglutarate metabolism enzyme: kgd (DDQ41_23355).
  L-Glutamate <=> 4-Aminobutanoate. L-Glutamate <=> 4-Aminobutanoate + CO2 (R00261, EC 4.1.1.15). Catalysed by glutamate decarboxylase: DDQ41_17810.
  4-Aminobutanoate <=> Succinate semialdehyde. 4-Aminobutanoate + 2-Oxoglutarate <=> Succinate semialdehyde + L-Glutamate (R01648, EC 2.6.1.19). Catalysed by 4-aminobutyrate aminotransferase: DDQ41_27475; 4-aminobutyrate aminotransferase / (S)-3-amino-2-methylpropionate transaminase / 5-aminovalerate transaminase: gabT.
  L-Glutamate <=> L-Glutamyl-tRNA(Glu). tRNA(Glu) + L-Glutamate + ATP <=> L-Glutamyl-tRNA(Glu) + Diphosphate + AMP (R05578, EC 6.1.1.17). Catalysed by glutamyl-tRNA synthetase: DDQ41_20680.
  L-Glutamyl-tRNA(Glu) <=> (S)-4-Amino-5-oxopentanoate. L-Glutamyl-tRNA(Glu) + NADPH + H+ <=> (S)-4-Amino-5-oxopentanoate + tRNA(Glu) + NADP+ (R04109, EC 1.2.1.70). Catalysed by glutamyl-tRNA reductase: DDQ41_18235.
  (S)-4-Amino-5-oxopentanoate <=> 5-Aminolevulinate. 5-Aminolevulinate <=> (S)-4-Amino-5-oxopentanoate (R02272, EC 5.4.3.8). Catalysed by glutamate-1-semialdehyde 2,1-aminomutase: hemL (DDQ41_18345).
  5-Aminolevulinate <=> Porphobilinogen. 2 5-Aminolevulinate <=> Porphobilinogen + 2 H2O (R00036, EC 4.2.1.24). Catalysed by porphobilinogen synthase: DDQ41_18250.
  Porphobilinogen <=> Hydroxymethylbilane. 4 Porphobilinogen + H2O <=> Hydroxymethylbilane + 4 Ammonia (R00084, EC 2.5.1.61). Catalysed by hydroxymethylbilane synthase: DDQ41_18240.
  Hydroxymethylbilane <=> Uroporphyrinogen III. Hydroxymethylbilane <=> Uroporphyrinogen III + H2O (R03165, EC 4.2.1.75). Catalysed by uroporphyrinogen-III synthase: DDQ41_08305; uroporphyrinogen III methyltransferase / synthase: DDQ41_18245.
  Uroporphyrinogen III <=> Precorrin 2. 2 S-Adenosyl-L-methionine + Uroporphyrinogen III <=> 2 S-Adenosyl-L-homocysteine + Precorrin 2 (R03194, EC 2.1.1.107). Catalysed by uroporphyrin-III C-methyltransferase / precorrin-2 dehydrogenase / sirohydrochlorin ferrochelatase: cobA (DDQ41_01295); uroporphyrinogen III methyltransferase / synthase: DDQ41_18245.
  Precorrin 2 <=> Sirohydrochlorin. Precorrin 2 + NAD+ <=> Sirohydrochlorin + NADH + H+ (R03947, EC 1.3.1.76). Catalysed by uroporphyrin-III C-methyltransferase / precorrin-2 dehydrogenase / sirohydrochlorin ferrochelatase: cobA.
  3-Phospho-D-glycerate <=> 3-Phosphonooxypyruvate. 3-Phospho-D-glycerate + NAD+ <=> 3-Phosphonooxypyruvate + NADH + H+ (R01513, EC 1.1.1.95). Catalysed by D-3-phosphoglycerate dehydrogenase / 2-oxoglutarate reductase: DDQ41_14905, DDQ41_20540.
  D-Fructose 6-phosphate <=> D-Erythrose 4-phosphate. D-Fructose 6-phosphate + Orthophosphate <=> Acetyl phosphate + D-Erythrose 4-phosphate + H2O (R00761, EC 4.1.2.22). Catalysed by xylulose-5-phosphate/fructose-6-phosphate phosphoketolase: DDQ41_29550.
  D-Fructose 6-phosphate <=> D-Fructose 1,6-bisphosphate. Diphosphate + D-Fructose 6-phosphate <=> Orthophosphate + D-Fructose 1,6-bisphosphate (R00764, EC 2.7.1.90). Catalysed by ATP-dependent phosphofructokinase / diphosphate-dependent phosphofructokinase: DDQ41_03285, DDQ41_10505, DDQ41_20160.
  D-Ribose 5-phosphate <=> 5-Phospho-alpha-D-ribose 1-diphosphate. ATP + D-Ribose 5-phosphate <=> AMP + 5-Phospho-alpha-D-ribose 1-diphosphate (R01049, EC 2.7.6.1). Catalysed by ribose-phosphate pyrophosphokinase: DDQ41_11590.
  Hydrogen sulfide + O-Acetyl-L-serine <=> Acetate + L-Cysteine. O-Acetyl-L-serine + Hydrogen sulfide <=> L-Cysteine + Acetate (R00897, EC 2.5.1.47). Catalysed by cysteine synthase: DDQ41_10030, DDQ41_19555.
  L-Serine <=> 5,10-Methylenetetrahydromethanopterin. L-Serine + 5,6,7,8-Tetrahydromethanopterin <=> 5,10-Methylenetetrahydromethanopterin + Glycine + H2O (R09099, EC 2.1.2.1). Catalysed by glycine hydroxymethyltransferase: DDQ41_19880, DDQ41_20350.
  2-Phospho-D-glycerate <=> 3-Phospho-D-glycerate (R01518, EC 5.4.2.11). Catalysed by 2,3-bisphosphoglycerate-dependent phosphoglycerate mutase: DDQ41_14140.
  alpha-D-Glucose 6-phosphate <=> beta-D-Fructose 6-phosphate (R02740, EC 5.3.1.9). Catalysed by glucose-6-phosphate isomerase: DDQ41_02320.
  Homogentisate <=> 4-Maleylacetoacetate. Homogentisate + Oxygen <=> 4-Maleylacetoacetate (R02519, EC 1.13.11.5). Catalysed by homogentisate 1,2-dioxygenase: DDQ41_02055.
  Maleylpyruvate <=> 3-Fumarylpyruvate (R03868, EC 5.2.1.4). Catalysed by maleylpyruvate isomerase: DDQ41_02395.
  4-Hydroxybenzoate <=> Phenol. 4-Hydroxybenzoate <=> Phenol + CO2 (R01238, EC 4.1.1.61). Catalysed by flavin prenyltransferase: DDQ41_18410.
  Formate <=> CO2. Formate + NAD+ <=> H+ + CO2 + NADH (R00519, EC 1.17.1.9). Catalysed by formate dehydrogenase: DDQ41_00255; formate dehydrogenase subunit gamma: DDQ41_01935.
  Formaldehyde <=> Formate. Formaldehyde + NAD+ + H2O <=> Formate + NADH + H+ (R00604, EC 1.2.1.46). Catalysed by glutathione-independent formaldehyde dehydrogenase: DDQ41_15360.
  S-(Hydroxymethyl)glutathione <=> S-Formylglutathione. S-(Hydroxymethyl)glutathione + NAD+ <=> S-Formylglutathione + NADH + H+ (R06983, EC 1.1.1.284). Catalysed by S-(hydroxymethyl)glutathione dehydrogenase / alcohol dehydrogenase: DDQ41_02035, DDQ41_04455.
  Formaldehyde <=> 5,10-Methylenetetrahydromethanopterin. 5,6,7,8-Tetrahydromethanopterin + Formaldehyde <=> 5,10-Methylenetetrahydromethanopterin + H2O (R08058, EC 4.2.1.147). Catalysed by 5,6,7,8-tetrahydromethanopterin hydro-lyase: fae (DDQ41_05910).
  D-Gluconic acid <=> 6-Phospho-D-gluconate. ATP + D-Gluconic acid <=> ADP + 6-Phospho-D-gluconate (R01737, EC 2.7.1.12). Catalysed by gluconokinase: DDQ41_01930.
  L-Aspartate 4-semialdehyde <=> (2S,4S)-4-Hydroxy-2,3,4,5-tetrahydrodipicolinate. L-Aspartate 4-semialdehyde + Pyruvate <=> (2S,4S)-4-Hydroxy-2,3,4,5-tetrahydrodipicolinate + H2O (R10147, EC 4.3.3.7). Catalysed by 4-hydroxy-tetrahydrodipicolinate synthase: dapA (DDQ41_02190), DDQ41_19365, dapA (DDQ41_24165).
  L-2,4-Diaminobutanoate <=> 1,3-Diaminopropane. L-2,4-Diaminobutanoate <=> 1,3-Diaminopropane + CO2 (R07650, EC 4.1.1.86). Catalysed by L-2,4-diaminobutyrate decarboxylase: DDQ41_02635, DDQ41_07465.
  Ectoine <=> 5-Hydroxyectoine. Ectoine + 2-Oxoglutarate + Oxygen <=> 5-Hydroxyectoine + Succinate + CO2 (R08050, EC 1.14.11.55). Catalysed by ectoine hydroxylase: thpD (DDQ41_02140).
  3-Hydroxypimeloyl-CoA <=> 3-Oxopimeloyl-CoA. 3-Hydroxypimeloyl-CoA + NAD+ <=> 3-Oxopimeloyl-CoA + NADH + H+ (R05305, EC 1.1.1.35). Catalysed by 3-hydroxyacyl-CoA dehydrogenase / enoyl-CoA hydratase / 3-hydroxybutyryl-CoA epimerase: DDQ41_28375.
  3-Oxopimeloyl-CoA <=> Glutaryl-CoA. 3-Oxopimeloyl-CoA + CoA <=> Glutaryl-CoA + Acetyl-CoA (R05586, EC 2.3.1.16). Catalysed by acetyl-CoA acyltransferase: DDQ41_02710, DDQ41_04605, DDQ41_04475, DDQ41_26075.
  Urate <=> 5-Hydroxyisourate. Urate + Oxygen + H2O <=> 5-Hydroxyisourate + Hydrogen peroxide (R02106, EC 1.7.3.3). Catalysed by urate oxidase: pucL (DDQ41_27250).
  5-Hydroxyisourate <=> 5-Hydroxy-2-oxo-4-ureido-2,5-dihydro-1H-imidazole-5-carboxylate. 5-Hydroxyisourate + H2O <=> 5-Hydroxy-2-oxo-4-ureido-2,5-dihydro-1H-imidazole-5-carboxylate (R06601, EC 3.5.2.17). Catalysed by 5-hydroxyisourate hydrolase: uraH (DDQ41_27245).
  5-Hydroxy-2-oxo-4-ureido-2,5-dihydro-1H-imidazole-5-carboxylate <=> (S)-Allantoin. 5-Hydroxy-2-oxo-4-ureido-2,5-dihydro-1H-imidazole-5-carboxylate <=> (S)-Allantoin + CO2 (R06604, EC 4.1.1.97). Catalysed by 2-oxo-4-hydroxy-4-carboxy-5-ureidoimidazoline decarboxylase: DDQ41_21525, uraD (DDQ41_27240).
  (S)-Allantoin <=> Allantoate. (S)-Allantoin + H2O <=> Allantoate (R02425, EC 3.5.2.5). Catalysed by allantoinase: allB (DDQ41_27300).
  Allantoate <=> (S)-Ureidoglycolate + Urea. Allantoate + H2O <=> (S)-Ureidoglycolate + Urea (R02422, EC 3.5.3.4). Catalysed by allantoicase: alc (DDQ41_27305).
  Urea <=> HCO3- + Ammonia. Urea + 2 H2O <=> HCO3- + 2 Ammonia (R13420, EC 3.5.1.5). Catalysed by urease subunit alpha: ureC (DDQ41_03885), DDQ41_20585; urease subunit beta: DDQ41_03880.
  Ammonia <=> L-Glutamine. ATP + L-Glutamate + Ammonia <=> ADP + Orthophosphate + L-Glutamine (R00253, EC 6.3.1.2). Catalysed by glutamine synthetase: DDQ41_01570, glnA (DDQ41_03730), DDQ41_03795, DDQ41_03915.
  1,3,7-Trimethyluric acid <=> 3,6,8-Trimethylallantoin. 1,3,7-Trimethyluric acid + Oxygen + 2 H2O <=> 3,6,8-Trimethylallantoin + CO2 + Hydrogen peroxide (R07981, EC 1.7.3.3). Catalysed by urate oxidase: pucL.
  Acrylic acid <=> Acrylamide. Acrylic acid + Ammonia <=> Acrylamide + H2O (R05551, EC 3.5.1.4). Catalysed by amidase: DDQ41_27495, DDQ41_28610, DDQ41_29825.
  O-Succinyl-L-homoserine + Hydrogen sulfide <=> L-Homocysteine + Succinate (R01288, EC 2.5.1.48). Catalysed by cystathionine gamma-synthase: DDQ41_21940.
  Anthranilate <=> Anthraniloyl-CoA. ATP + Anthranilate + CoA <=> AMP + Diphosphate + Anthraniloyl-CoA (R00982, EC 6.2.1.32). Catalysed by 2-aminobenzoate-CoA ligase: DDQ41_25825.
  Anthraniloyl-CoA <=> 2-Amino-5-oxocyclohex-1-enecarbonyl-CoA. Anthraniloyl-CoA + Oxygen + 2 NADH + 2 H+ <=> 2-Amino-5-oxocyclohex-1-enecarbonyl-CoA + H2O + 2 NAD+ (R03998, EC 1.14.13.40). Catalysed by anthraniloyl-CoA monooxygenase: DDQ41_25815.
  Anthraniloyl-CoA <=> 2-Amino-5-oxocyclohex-1-enecarbonyl-CoA. Anthraniloyl-CoA + Oxygen + 2 NADPH + 2 H+ <=> 2-Amino-5-oxocyclohex-1-enecarbonyl-CoA + H2O + 2 NADP+ (R03999, EC 1.14.13.40). Catalysed by anthraniloyl-CoA monooxygenase: DDQ41_25815.
  Thiosulfate <=> Sulfite. Thiosulfate + Cyanide ion <=> Sulfite + Thiocyanate (R01931, EC 2.8.1.1). Catalysed by thiosulfate/3-mercaptopyruvate sulfurtransferase: DDQ41_14305, DDQ41_24610.
  D-Glucose 1-phosphate <=> UDP-glucose. UTP + D-Glucose 1-phosphate <=> Diphosphate + UDP-glucose (R00289, EC 2.7.7.9). Catalysed by UTP--glucose-1-phosphate uridylyltransferase: galU (DDQ41_12005).
  UDP-glucose <=> UDP-glucuronate. UDP-glucose + H2O + 2 NAD+ <=> UDP-glucuronate + 2 NADH + 2 H+ (R00286, EC 1.1.1.22). Catalysed by UDPglucose 6-dehydrogenase: DDQ41_08800.
  O-Phospho-L-serine <=> L-Serine. O-Phospho-L-serine + H2O <=> L-Serine + Orthophosphate (R00582, EC 3.1.3.3). Catalysed by phosphoserine phosphatase: serB (DDQ41_05470).
  Ethanol <=> Acetaldehyde. Ethanol + NADP+ <=> Acetaldehyde + NADPH + H+ (R00746, EC 1.1.1.2). Catalysed by alcohol dehydrogenase (NADP+): DDQ41_21910.
  Ethanol <=> Acetaldehyde. Ethanol + NAD+ <=> Acetaldehyde + NADH + H+ (R00754, EC 1.1.1.1). Catalysed by alcohol dehydrogenase: DDQ41_26750; S-(hydroxymethyl)glutathione dehydrogenase / alcohol dehydrogenase: DDQ41_02035, DDQ41_04455; alcohol dehydrogenase, propanol-preferring: DDQ41_09865.
  D-Fructose 1-phosphate <=> Glycerone phosphate. D-Fructose 1-phosphate <=> Glycerone phosphate + D-Glyceraldehyde (R02568, EC 4.1.2.13). Catalysed by fructose-bisphosphate aldolase, class II: DDQ41_09200, DDQ41_17055.
  alpha-D-Glucose <=> beta-D-Glucose (R01602, EC 5.1.3.3). Catalysed by aldose 1-epimerase: DDQ41_17045.
  beta-D-Glucose <=> D-Glucono-1,5-lactone. beta-D-Glucose + NAD+ <=> D-Glucono-1,5-lactone + NADH + H+ (R01520, EC 1.1.1.47). Catalysed by glucose 1-dehydrogenase: DDQ41_27430.
  beta-D-Glucose <=> D-Glucono-1,5-lactone. beta-D-Glucose + NADP+ <=> D-Glucono-1,5-lactone + NADPH + H+ (R01521, EC 1.1.1.47). Catalysed by glucose 1-dehydrogenase: DDQ41_27430.
  beta-D-Glucose <=> beta-D-Glucose 6-phosphate. ATP + beta-D-Glucose <=> ADP + beta-D-Glucose 6-phosphate (R01600, EC 2.7.1.2). Catalysed by glucokinase: DDQ41_03320, DDQ41_10100, DDQ41_13905, DDQ41_23490.
  beta-D-Glucose <=> beta-D-Glucose 6-phosphate. Polyphosphate + beta-D-Glucose <=> Polyphosphate + beta-D-Glucose 6-phosphate (R02187, EC 2.7.1.63). Catalysed by polyphosphate glucokinase: DDQ41_22360.
  alpha-D-Glucose <=> alpha-D-Glucose 6-phosphate. ATP + alpha-D-Glucose <=> ADP + alpha-D-Glucose 6-phosphate (R01786, EC 2.7.1.2). Catalysed by glucokinase: DDQ41_03320, DDQ41_10100, DDQ41_13905, DDQ41_23490.
  alpha-D-Glucose <=> alpha-D-Glucose 6-phosphate. Polyphosphate + alpha-D-Glucose <=> Polyphosphate + alpha-D-Glucose 6-phosphate (R02189, EC 2.7.1.63). Catalysed by polyphosphate glucokinase: DDQ41_22360.
  D-Glucose 1-phosphate <=> alpha-D-Glucose 6-phosphate (R00959, EC 5.4.2.2). Catalysed by phosphoglucomutase: DDQ41_00925.
  Butanal <=> Butanoyl-CoA. Butanal + CoA + NAD+ <=> Butanoyl-CoA + NADH + H+ (R01172, EC 1.2.1.10). Catalysed by acetaldehyde dehydrogenase: DDQ41_10375.
  Butanoyl-CoA <=> Crotonoyl-CoA. Butanoyl-CoA + NADP+ <=> Crotonoyl-CoA + NADPH + H+ (R09738, EC 1.3.1.86). Catalysed by crotonyl-CoA reductase: ccrA (DDQ41_27620).
  myo-Inositol <=> 2,4,6/3,5-Pentahydroxycyclohexanone. myo-Inositol + NAD+ <=> 2,4,6/3,5-Pentahydroxycyclohexanone + NADH + H+ (R01183, EC 1.1.1.18). Catalysed by myo-inositol 2-dehydrogenase / D-chiro-inositol 1-dehydrogenase: DDQ41_27365.
  2,4,6/3,5-Pentahydroxycyclohexanone <=> 3D-3,5/4-Trihydroxycyclohexane-1,2-dione. 2,4,6/3,5-Pentahydroxycyclohexanone <=> 3D-3,5/4-Trihydroxycyclohexane-1,2-dione + H2O (R02782, EC 4.2.1.44). Catalysed by inosose dehydratase: DDQ41_07100.
  3D-3,5/4-Trihydroxycyclohexane-1,2-dione <=> 5-Deoxy-D-glucuronate. 3D-3,5/4-Trihydroxycyclohexane-1,2-dione + H2O <=> 5-Deoxy-D-glucuronate (R08603, EC 3.7.1.22). Catalysed by 3D-(3,5/4)-trihydroxycyclohexane-1,2-dione acylhydrolase (decyclizing): iolD (DDQ41_07085).
  5-Deoxy-D-glucuronate <=> 2-Deoxy-5-keto-D-gluconic acid (R08503, EC 5.3.1.30). Catalysed by 5-deoxy-glucuronate isomerase: iolB (DDQ41_07090).
  2-Deoxy-5-keto-D-gluconic acid <=> 2-Deoxy-5-keto-D-gluconic acid 6-phosphate. 2-Deoxy-5-keto-D-gluconic acid + ATP <=> 2-Deoxy-5-keto-D-gluconic acid 6-phosphate + ADP (R05661, EC 2.7.1.92). Catalysed by 5-dehydro-2-deoxygluconokinase: iolC (DDQ41_07095).
  Benzoyl phosphate <=> Benzoate. Benzoyl phosphate + H2O <=> Benzoate + Orthophosphate (R01421, EC 3.6.1.7). Catalysed by acylphosphatase: DDQ41_07820, DDQ41_20865.
  Cholesterol <=> Cholest-4-en-3-one. Cholesterol + Oxygen <=> Cholest-4-en-3-one + Hydrogen peroxide (R01459, EC 1.1.3.6). Catalysed by cholesterol oxidase: DDQ41_03350, DDQ41_19325.
  Cholest-4-en-3-one <=> Delta4-Dafachronic acid. Cholest-4-en-3-one + 6 Reduced ferredoxin + 6 H+ + 3 Oxygen <=> Delta4-Dafachronic acid + 6 Oxidized ferredoxin + 4 H2O (R11357, EC 1.14.15.29). Catalysed by cholest-4-en-3-one 26-monooxygenase: DDQ41_04610.
  (25S)-3-Oxocholest-4-en-26-oyl-CoA <=> 3-Oxocholest-4,24-dien-26-oyl-CoA. (25S)-3-Oxocholest-4-en-26-oyl-CoA + Acceptor <=> 3-Oxocholest-4,24-dien-26-oyl-CoA + Reduced acceptor (R13463, EC 1.3.99.-). Catalysed by 3-oxocholest-4-en-26-oyl-CoA dehydrogenase alpha subunit: DDQ41_30165; 3-oxocholest-4-en-26-oyl-CoA dehydrogenase beta subunit: DDQ41_16305.
  Pyridoxamine <=> Pyridoxal. Pyridoxamine + H2O + Oxygen <=> Pyridoxal + Ammonia + Hydrogen peroxide (R01710, EC 1.4.3.5). Catalysed by pyridoxamine 5'-phosphate oxidase: DDQ41_13045, pdxH (DDQ41_13345).
  Pyridoxine <=> Pyridoxal. Pyridoxine + Oxygen <=> Pyridoxal + Hydrogen peroxide (R01711, EC 1.4.3.5). Catalysed by pyridoxamine 5'-phosphate oxidase: DDQ41_13045, pdxH.
  L-Homoserine <=> O-Phospho-L-homoserine. ATP + L-Homoserine <=> ADP + O-Phospho-L-homoserine (R01771, EC 2.7.1.39). Catalysed by homoserine kinase: DDQ41_19835.
  O-Phospho-L-homoserine <=> L-Threonine. O-Phospho-L-homoserine + H2O <=> L-Threonine + Orthophosphate (R01466, EC 4.2.3.1). Catalysed by threonine synthase: DDQ41_13875, DDQ41_19830, DDQ41_22455.
  L-Threonine <=> Glycine. L-Threonine <=> Glycine + Acetaldehyde (R00751, EC 4.1.2.48). Catalysed by threonine aldolase: DDQ41_10165.
  L-Homoserine <=> L-Aspartate 4-semialdehyde. L-Homoserine + NAD+ <=> L-Aspartate 4-semialdehyde + NADH + H+ (R01773, EC 1.1.1.3). Catalysed by homoserine dehydrogenase: DDQ41_19825.
  L-Homoserine <=> L-Aspartate 4-semialdehyde. L-Homoserine + NADP+ <=> L-Aspartate 4-semialdehyde + NADPH + H+ (R01775, EC 1.1.1.3). Catalysed by homoserine dehydrogenase: DDQ41_19825.
  3-Hydroxy-9,10-secoandrosta-1,3,5(10)-triene-9,17-dione <=> 3,4-Dihydroxy-9,10-secoandrosta-1,3,5(10)-triene-9,17-dione. 3-Hydroxy-9,10-secoandrosta-1,3,5(10)-triene-9,17-dione + Reduced FMN + Oxygen <=> 3,4-Dihydroxy-9,10-secoandrosta-1,3,5(10)-triene-9,17-dione + FMN + H2O (R09819, EC 1.14.14.12). Catalysed by 3-hydroxy-9,10-secoandrosta-1,3,5(10)-triene-9,17-dione monooxygenase: DDQ41_30900.
  3-[(3aS,4S,7aS)-7a-Methyl-1,5-dioxo-octahydro-1H-inden-4-yl]propanoate <=> 3-[(3aS,4S,7aS)-7a-Methyl-1,5-dioxo-octahydro-1H-inden-4-yl]propanoyl-CoA. ATP + 3-[(3aS,4S,7aS)-7a-Methyl-1,5-dioxo-octahydro-1H-inden-4-yl]propanoate + CoA <=> AMP + Diphosphate + 3-[(3aS,4S,7aS)-7a-Methyl-1,5-dioxo-octahydro-1H-inden-4-yl]propanoyl-CoA (R10769, EC 6.2.1.41). Catalysed by HIP---CoA ligase: DDQ41_12980.
  N-Succinyl-LL-2,6-diaminoheptanedioate <=> LL-2,6-Diaminoheptanedioate. N-Succinyl-LL-2,6-diaminoheptanedioate + H2O <=> Succinate + LL-2,6-Diaminoheptanedioate (R02734, EC 3.5.1.18). Catalysed by succinyl-diaminopimelate desuccinylase: DDQ41_22660.
  LL-2,6-Diaminoheptanedioate <=> meso-2,6-Diaminoheptanedioate (R02735, EC 5.1.1.7). Catalysed by diaminopimelate epimerase: DDQ41_24380.
  meso-2,6-Diaminoheptanedioate <=> L-Lysine. meso-2,6-Diaminoheptanedioate <=> L-Lysine + CO2 (R00451, EC 4.1.1.20). Catalysed by diaminopimelate decarboxylase: DDQ41_00780, DDQ41_08965, DDQ41_09790, lysA (DDQ41_19820), DDQ41_28905.
  L-Fuculose 1-phosphate <=> (S)-Lactaldehyde + Glycerone phosphate. L-Fuculose 1-phosphate <=> Glycerone phosphate + (S)-Lactaldehyde (R02262, EC 4.1.2.17). Catalysed by L-fuculose-phosphate aldolase: DDQ41_05680.
  2-Carboxy-2,5-dihydro-5-oxofuran-2-acetate <=> 2-Oxo-2,3-dihydrofuran-5-acetate. 2-Carboxy-2,5-dihydro-5-oxofuran-2-acetate <=> 2-Oxo-2,3-dihydrofuran-5-acetate + CO2 (R03470, EC 4.1.1.44). Catalysed by 3-oxoadipate enol-lactonase / 4-carboxymuconolactone decarboxylase: pcaC.
  D-Allose 6-phosphate <=> D-Allulose 6-phosphate (R09030, EC 5.3.1.6). Catalysed by ribose 5-phosphate isomerase B: DDQ41_06800.
  3-Hydroxy-3-(4-methylpent-3-en-1-yl)glutaryl-CoA <=> 7-Methyl-3-oxo-6-octenoyl-CoA. 3-Hydroxy-3-(4-methylpent-3-en-1-yl)glutaryl-CoA <=> 7-Methyl-3-oxo-6-octenoyl-CoA + Acetate (R08090, EC 4.1.3.4). Catalysed by hydroxymethylglutaryl-CoA lyase: DDQ41_07300.
  7-Methyl-3-oxo-6-octenoyl-CoA <=> 5-Methylhex-4-enoyl-CoA + Acetyl-CoA. 7-Methyl-3-oxo-6-octenoyl-CoA + CoA <=> 5-Methylhex-4-enoyl-CoA + Acetyl-CoA (R08091, EC 2.3.1.16). Catalysed by acetyl-CoA acyltransferase: DDQ41_02710, DDQ41_04605, DDQ41_04475, DDQ41_26075.
  (2E)-5-Methylhexa-2,4-dienoyl-CoA <=> 3-Hydroxy-5-methylhex-4-enoyl-CoA. (2E)-5-Methylhexa-2,4-dienoyl-CoA + H2O <=> 3-Hydroxy-5-methylhex-4-enoyl-CoA (R08093, EC 4.2.1.17). Catalysed by enoyl-CoA hydratase: DDQ41_20285; 3-hydroxyacyl-CoA dehydrogenase / enoyl-CoA hydratase / 3-hydroxybutyryl-CoA epimerase: DDQ41_28375.
  3-Hydroxy-5-methylhex-4-enoyl-CoA <=> 5-Methyl-3-oxo-4-hexenoyl-CoA. 3-Hydroxy-5-methylhex-4-enoyl-CoA + NAD+ <=> 5-Methyl-3-oxo-4-hexenoyl-CoA + NADH + H+ (R08094, EC 1.1.1.35). Catalysed by 3-hydroxyacyl-CoA dehydrogenase / enoyl-CoA hydratase / 3-hydroxybutyryl-CoA epimerase: DDQ41_28375.
  5-Methyl-3-oxo-4-hexenoyl-CoA <=> 3-Methylcrotonyl-CoA. 5-Methyl-3-oxo-4-hexenoyl-CoA + CoA <=> 3-Methylcrotonyl-CoA + Acetyl-CoA (R08095, EC 2.3.1.16). Catalysed by acetyl-CoA acyltransferase: DDQ41_02710, DDQ41_04605, DDQ41_04475, DDQ41_26075.
  O-Phospho-L-serine <=> 3-Phosphonooxypyruvate. O-Phospho-L-serine + 2-Oxoglutarate <=> 3-Phosphonooxypyruvate + L-Glutamate (R04173, EC 2.6.1.52). Catalysed by phosphoserine aminotransferase: serC (DDQ41_13455).
  2,3,4,5-Tetrahydrodipicolinate <=> (2S,4S)-4-Hydroxy-2,3,4,5-tetrahydrodipicolinate. 2,3,4,5-Tetrahydrodipicolinate + NAD+ + H2O <=> (2S,4S)-4-Hydroxy-2,3,4,5-tetrahydrodipicolinate + NADH + H+ (R04198, EC 1.17.1.8). Catalysed by 4-hydroxy-tetrahydrodipicolinate reductase: DDQ41_24140.
  2,3,4,5-Tetrahydrodipicolinate <=> (2S,4S)-4-Hydroxy-2,3,4,5-tetrahydrodipicolinate. 2,3,4,5-Tetrahydrodipicolinate + NADP+ + H2O <=> (2S,4S)-4-Hydroxy-2,3,4,5-tetrahydrodipicolinate + NADPH + H+ (R04199, EC 1.17.1.8). Catalysed by 4-hydroxy-tetrahydrodipicolinate reductase: DDQ41_24140.
  2,3,4,5-Tetrahydrodipicolinate <=> N-Succinyl-2-L-amino-6-oxoheptanedioate. Succinyl-CoA + 2,3,4,5-Tetrahydrodipicolinate + H2O <=> CoA + N-Succinyl-2-L-amino-6-oxoheptanedioate (R04365, EC 2.3.1.117). Catalysed by 2,3,4,5-tetrahydropyridine-2,6-dicarboxylate N-succinyltransferase: dapD (DDQ41_02200).
  N-Succinyl-LL-2,6-diaminoheptanedioate <=> N-Succinyl-2-L-amino-6-oxoheptanedioate. N-Succinyl-LL-2,6-diaminoheptanedioate + 2-Oxoglutarate <=> N-Succinyl-2-L-amino-6-oxoheptanedioate + L-Glutamate (R04475, EC 2.6.1.17). Catalysed by acetylornithine/N-succinyldiaminopimelate aminotransferase: DDQ41_01410; N-succinyldiaminopimelate aminotransferase: DDQ41_17020.
  1,2-Dichloroethane <=> 2-Chloroethanol. 1,2-Dichloroethane + H2O <=> 2-Chloroethanol + Hydrochloric acid (R05284, EC 3.8.1.5). Catalysed by haloalkane dehalogenase: DDQ41_00825.
  Chloroacetaldehyde <=> Chloroacetic acid. Chloroacetaldehyde + NAD+ + H2O <=> Chloroacetic acid + NADH + H+ (R05286, EC 1.2.1.3). Catalysed by aldehyde dehydrogenase (NAD+): DDQ41_02040, DDQ41_04560, DDQ41_12720, DDQ41_17800, DDQ41_21490, DDQ41_21770.
  Chloroacetic acid <=> Glycolate. Chloroacetic acid + H2O <=> Glycolate + Hydrochloric acid (R05287, EC 3.8.1.2). Catalysed by 2-haloacid dehalogenase: DDQ41_28260.
  trans-1,3-Dichloropropene <=> trans-3-Chloro-2-propene-1-ol. trans-1,3-Dichloropropene + H2O <=> trans-3-Chloro-2-propene-1-ol + Hydrochloric acid (R05367, EC 3.8.1.5). Catalysed by haloalkane dehalogenase: DDQ41_00825.
  trans-3-Chloro-2-propene-1-ol <=> trans-3-Chloroallyl aldehyde. trans-3-Chloro-2-propene-1-ol + NAD+ <=> trans-3-Chloroallyl aldehyde + NADH + H+ (R05233, EC 1.1.1.1). Catalysed by alcohol dehydrogenase: DDQ41_26750; S-(hydroxymethyl)glutathione dehydrogenase / alcohol dehydrogenase: DDQ41_02035, DDQ41_04455; alcohol dehydrogenase, propanol-preferring: DDQ41_09865.
  trans-3-Chloroallyl aldehyde <=> trans-3-Chloroacrylic acid. trans-3-Chloroallyl aldehyde + H2O <=> trans-3-Chloroacrylic acid + 2 H+ (R05237, EC 1.2.1.3). Catalysed by aldehyde dehydrogenase (NAD+): DDQ41_02040, DDQ41_04560, DDQ41_12720, DDQ41_17800, DDQ41_21490, DDQ41_21770.
  cis-1,3-Dichloropropene <=> cis-3-Chloro-2-propene-1-ol. cis-1,3-Dichloropropene + H2O <=> cis-3-Chloro-2-propene-1-ol + Hydrochloric acid (R05368, EC 3.8.1.5). Catalysed by haloalkane dehalogenase: DDQ41_00825.
  cis-3-Chloro-2-propene-1-ol <=> cis-3-Chloroallyl aldehyde. cis-3-Chloro-2-propene-1-ol + NAD+ <=> cis-3-Chloroallyl aldehyde + NADH + H+ (R05234, EC 1.1.1.1). Catalysed by alcohol dehydrogenase: DDQ41_26750; S-(hydroxymethyl)glutathione dehydrogenase / alcohol dehydrogenase: DDQ41_02035, DDQ41_04455; alcohol dehydrogenase, propanol-preferring: DDQ41_09865.
  cis-3-Chloroallyl aldehyde <=> cis-3-Chloroacrylic acid. cis-3-Chloroallyl aldehyde + H2O <=> cis-3-Chloroacrylic acid + 2 H+ (R05238, EC 1.2.1.3). Catalysed by aldehyde dehydrogenase (NAD+): DDQ41_02040, DDQ41_04560, DDQ41_12720, DDQ41_17800, DDQ41_21490, DDQ41_21770.
  1,3,4,6-Tetrachloro-1,4-cyclohexadiene <=> 2,4,5-Trichloro-2,5-cyclohexadiene-1-ol. 1,3,4,6-Tetrachloro-1,4-cyclohexadiene + H2O <=> 2,4,5-Trichloro-2,5-cyclohexadiene-1-ol + Hydrochloric acid (R05369, EC 3.8.1.5). Catalysed by haloalkane dehalogenase: DDQ41_00825.
  2,4,5-Trichloro-2,5-cyclohexadiene-1-ol <=> 2,5-Dichloro-2,5-cyclohexadiene-1,4-diol. 2,4,5-Trichloro-2,5-cyclohexadiene-1-ol + H2O <=> 2,5-Dichloro-2,5-cyclohexadiene-1,4-diol + Hydrochloric acid (R05370, EC 3.8.1.5). Catalysed by haloalkane dehalogenase: DDQ41_00825.
  Benzoylacetyl-CoA <=> Benzoyl-CoA. Benzoylacetyl-CoA + CoA <=> Benzoyl-CoA + Acetyl-CoA (R05506, EC 2.3.1.16). Catalysed by acetyl-CoA acyltransferase: DDQ41_02710, DDQ41_04605, DDQ41_04475, DDQ41_26075.
  3-(3-Hydroxyphenyl)propanoic acid <=> 3-(2,3-Dihydroxyphenyl)propanoate. 3-(3-Hydroxyphenyl)propanoic acid + Oxygen + NADH + H+ <=> 3-(2,3-Dihydroxyphenyl)propanoate + H2O + NAD+ (R06786, EC 1.14.13.127). Catalysed by 3-(3-hydroxy-phenyl)propionate hydroxylase: DDQ41_24310.
  Phenylpropanoate <=> cis-3-(Carboxy-ethyl)-3,5-cyclo-hexadiene-1,2-diol. Phenylpropanoate + Oxygen + NADH + H+ <=> cis-3-(Carboxy-ethyl)-3,5-cyclo-hexadiene-1,2-diol + NAD+ (R06782, EC 1.14.12.19). Catalysed by 3-phenylpropionate/trans-cinnamate dioxygenase ferredoxin reductase component: DDQ41_03205, DDQ41_06025; 3-phenylpropionate/trans-cinnamate dioxygenase ferredoxin component: DDQ41_02235.
  1-Hydroxymethylnaphthalene <=> 1-Naphthaldehyde. 1-Hydroxymethylnaphthalene + NAD+ <=> 1-Naphthaldehyde + NADH + H+ (R06917, EC 1.1.1.1). Catalysed by alcohol dehydrogenase: DDQ41_26750; S-(hydroxymethyl)glutathione dehydrogenase / alcohol dehydrogenase: DDQ41_02035, DDQ41_04455; alcohol dehydrogenase, propanol-preferring: DDQ41_09865.
  (2-Naphthyl)methanol <=> 2-Naphthaldehyde. (2-Naphthyl)methanol + NAD+ <=> 2-Naphthaldehyde + NADH + H+ (R06927, EC 1.1.1.1). Catalysed by alcohol dehydrogenase: DDQ41_26750; S-(hydroxymethyl)glutathione dehydrogenase / alcohol dehydrogenase: DDQ41_02035, DDQ41_04455; alcohol dehydrogenase, propanol-preferring: DDQ41_09865.
  2-Phenylacetamide <=> Phenylacetic acid. 2-Phenylacetamide + H2O <=> Phenylacetic acid + Ammonia (R02540, EC 3.5.1.4). Catalysed by amidase: DDQ41_27495, DDQ41_28610, DDQ41_29825.
  beta-1,2,3,4,5,6-Hexachlorocyclohexane <=> beta-2,3,4,5,6-Pentachlorocyclohexanol. beta-1,2,3,4,5,6-Hexachlorocyclohexane + H2O <=> beta-2,3,4,5,6-Pentachlorocyclohexanol + Hydrochloric acid (R07669, EC 3.8.1.5). Catalysed by haloalkane dehalogenase: DDQ41_00825.
  beta-2,3,4,5,6-Pentachlorocyclohexanol <=> beta-2,3,5,6-Tetrachloro-1,4-cyclohexanediol. beta-2,3,4,5,6-Pentachlorocyclohexanol + H2O <=> beta-2,3,5,6-Tetrachloro-1,4-cyclohexanediol + Hydrochloric acid (R07670, EC 3.8.1.5). Catalysed by haloalkane dehalogenase: DDQ41_00825.
  Benzamide <=> Benzoate. Benzamide + H2O <=> Benzoate + Ammonia (R05590, EC 3.5.1.4). Catalysed by amidase: DDQ41_27495, DDQ41_28610, DDQ41_29825.
  2,4-Diamino-6-nitrotoluene <=> 2,4-Diamino-6-hydroxylaminotoluene (R08034, EC 1.12.99.6). Catalysed by hydrogenase large subunit: DDQ41_09495; hydrogenase small subunit: DDQ41_09500.
  1D-chiro-Inositol <=> 1-Keto-D-chiro-inositol. 1D-chiro-Inositol + NAD+ <=> 1-Keto-D-chiro-inositol + NADH + H+ (R09951, EC 1.1.1.369). Catalysed by myo-inositol 2-dehydrogenase / D-chiro-inositol 1-dehydrogenase: DDQ41_27365.
  3,24-Dioxocholest-4-en-26-oyl-CoA <=> 3-Oxochol-4-en-24-oyl-CoA. 3,24-Dioxocholest-4-en-26-oyl-CoA + CoA <=> 3-Oxochol-4-en-24-oyl-CoA + Propanoyl-CoA (R13467, EC 2.3.1.16). Catalysed by acetyl-CoA acyltransferase: DDQ41_02710, DDQ41_04605, DDQ41_04475, DDQ41_26075.
  3,22-Dioxochol-4-en-24-oyl-CoA <=> 3-Oxopregnene-20-carboxyl-CoA. 3,22-Dioxochol-4-en-24-oyl-CoA + CoA <=> 3-Oxopregnene-20-carboxyl-CoA + Acetyl-CoA (R13471, EC 2.3.1.16). Catalysed by acetyl-CoA acyltransferase: DDQ41_02710, DDQ41_04605, DDQ41_04475, DDQ41_26075.
  3-Oxo-4,17-pregnadiene-20-carboxyl-CoA <=> 17-Hydroxy-3-oxo-4-pregnene-20-carboxyl-CoA. 3-Oxo-4,17-pregnadiene-20-carboxyl-CoA + H2O <=> 17-Hydroxy-3-oxo-4-pregnene-20-carboxyl-CoA (R13473, EC 4.2.1.-). Catalysed by 3-oxo-4,17-pregnadiene-20-carboxyl-CoA hydratase alpha subunit: DDQ41_15315; 3-oxo-4,17-pregnadiene-20-carboxyl-CoA hydratase beta subunit: DDQ41_15310.
  17-Hydroxy-3-oxo-4-pregnene-20-carboxyl-CoA <=> Androstenedione. 17-Hydroxy-3-oxo-4-pregnene-20-carboxyl-CoA <=> Androstenedione + Propanoyl-CoA (R13474, EC 4.1.3.-). Catalysed by 17-hydroxy-3-oxo-4-pregnene-20-carboxyl-CoA lyase: DDQ41_15305.
  3-[(3aS,4S,5R,7aS)-5-Hydroxy-7a-methyl-1-oxooctahydro-1H-inden-4-yl]-3-oxopropanoyl-CoA <=> (3aS,4S,5R,7aS)-5-Hydroxy-7a-methyl-1-oxooctahydro-1H-indene-4-carboxyl-CoA + Acetyl-CoA. 3-[(3aS,4S,5R,7aS)-5-Hydroxy-7a-methyl-1-oxooctahydro-1H-inden-4-yl]-3-oxopropanoyl-CoA + CoA <=> (3aS,4S,5R,7aS)-5-Hydroxy-7a-methyl-1-oxooctahydro-1H-indene-4-carboxyl-CoA + Acetyl-CoA (R13479, EC 2.3.1.16). Catalysed by acetyl-CoA acyltransferase: DDQ41_02710, DDQ41_04605, DDQ41_04475, DDQ41_26075.
  9-Carboxy-6-methyl-3,7-dioxononanoyl-CoA <=> 7-Carboxy-4-methyl-5-oxoheptanoyl-CoA. 9-Carboxy-6-methyl-3,7-dioxononanoyl-CoA + CoA <=> 7-Carboxy-4-methyl-5-oxoheptanoyl-CoA + Acetyl-CoA (R13483, EC 2.3.1.16). Catalysed by acetyl-CoA acyltransferase: DDQ41_02710, DDQ41_04605, DDQ41_04475, DDQ41_26075.

## Other genes on the map
  DDQ41_28360: carnitine dehydratase [K01796; EC 5.1.99.4]

## Modules complete in this genome
  Pentose phosphate pathway (Pentose phosphate cycle) (M00004)
  Pentose phosphate pathway, oxidative phase, glucose-6P => ribulose-5P (M00006)
  Pentose phosphate pathway, non-oxidative phase, fructose-6P => ribose-5P (M00007)
  Assimilatory sulfate reduction, sulfate => H2S (M00176)
  Dissimilatory nitrate reduction, nitrate => ammonia (M00530)
  Phosphate acetyltransferase-acetate kinase pathway, acetyl-CoA => acetate (M00579)
  CAM (Crassulacean acid metabolism), dark (M00168)

## Related pathways
  Glycolysis / Gluconeogenesis; Citrate cycle (TCA cycle); Pentose phosphate pathway; Pentose and glucuronate interconversions; Fructose and mannose metabolism; Ascorbate and aldarate metabolism; Purine metabolism; Glycine, serine and threonine metabolism; Lysine biosynthesis; Lysine degradation; Tyrosine metabolism; Phenylalanine metabolism; Chlorocyclohexane and chlorobenzene degradation; Benzoate degradation; Inositol phosphate metabolism; Pyruvate metabolism; Dioxin degradation; Xylene degradation; Chloroalkane and chloroalkene degradation; Naphthalene degradation; Aminobenzoate degradation; Glyoxylate and dicarboxylate metabolism; Styrene degradation; Methane metabolism; Carbon fixation by Calvin cycle; Other carbon fixation pathways; Vitamin B6 metabolism; Nicotinate and nicotinamide metabolism; Pinene, camphor and geraniol degradation; Nitrogen metabolism; Sulfur metabolism; Caprolactam degradation; Steroid degradation
